AGORA 1.03 Actinomyces viscosus C505: Glycerophospholipid metabolism
Organism: Actinomyces viscosus C505
135 reactions and 21 genes.

reaction | equation | compartment | EC | gene rule | PMID
AGPAT120: 1-tetradecanoyl-sn-glycerol 3-phosphate O-acyltransferase (n-C12:0) | 1-acyl-sn-glycerol 3-phosphate(2-) + Dodecanoyl-ACP (n-C12:0ACP) -> acyl carrier protein + 1,2-didodecanoyl-sn-glycerol 3-phosphate | cytosol | 2.3.1.51 | g.2332.peg.737 or g.2332.peg.1903 | -
2MBCOATA: 2-methylbutanoyl-CoA[acyl-carrier-protein] transferase | 2-methylbutanoyl-CoA(4-) + acyl carrier protein <-> 2-methylbutanoyl-ACP,2-methylbutyryl-ACP + Coenzyme A | cytosol | - | g.2332.peg.183 | -
AIHPDCOATA: 14-methyl-hexa-decanoyl-ACP[acyl-carrier-protein] transferase | 14-methyl-hexa-decanoyl-ACP + Coenzyme A <-> acyl carrier protein + fa12coa,Anteiso-C17:0 CoA Anteisoheptadecanoyl-CoA | cytosol | - | g.2332.peg.183 | -
AIPDCOATA: 12-methyl-tetra-decanoyl-ACP[acyl-carrier-protein] transferase | 12-methyl-tetra-decanoyl-ACP + Coenzyme A <-> acyl carrier protein + fa4coa,Anteiso-C15:0 CoA Anteisopentadecanoyl-CoA | cytosol | - | g.2332.peg.183 | -
IBCOATA: 2-methylpropionyl-CoA[acyl-carrier-protein] transferase | acyl carrier protein + isobutyryl-CoA(4-) <-> 2-methylpropionyl-ACP,isobutyryl-ACP + Coenzyme A | cytosol | - | g.2332.peg.183 | -
IHDCOATA: 14-methyl-pentadecanoyl-ACP[acyl-carrier-protein] transferase | 14-methyl-pentadecanoyl-ACP + Coenzyme A <-> acyl carrier protein + fa6coa,Iso-C16:0 CoA Isohexadecanoyl-CoA | cytosol | - | g.2332.peg.183 | -
IHPDCOATA: 15-methyl-hexa-decanoyl-ACP[acyl-carrier-protein] transferase | 15-methyl-hexa-decanoyl-ACP + Coenzyme A <-> acyl carrier protein + fa11coa, Iso-C17:0 CoA Isoheptadecanoyl-CoA | cytosol | - | g.2332.peg.183 | -
IPDCOATA: 13-methyl-tetra-decanoyl-ACP[acyl-carrier-protein] transferase | 13-methyl-tetra-decanoyl-ACP + Coenzyme A <-> acyl carrier protein + fa3coa,Iso-C15:0 CoA Isopentadecanoyl-CoA | cytosol | - | g.2332.peg.183 | -
ITDCOATA: 12-methyl-tridecanoyl-ACP[acyl-carrier-protein] transferase | 12-methyl-tridecanoyl-ACP + Coenzyme A <-> acyl carrier protein + fa1coa,Iso-C14:0 CoA Isotetradecanoyl-CoA | cytosol | - | g.2332.peg.183 | -
IVCOATA: 3-methylbutanoyl-CoA[acyl-carrier-protein] transferase | acyl carrier protein + Isovaleryl-CoA <-> 3-methylbutanoyl-ACP,isovaleryl-ACP + Coenzyme A | cytosol | - | g.2332.peg.183 | -
PMTCOATA: hexadecanoyl-ACP[acyl-carrier-protein] transferase | Coenzyme A + Palmitoyl-ACP (n-C16:0ACP) <-> acyl carrier protein + Palmitoyl-CoA (n-C16:0CoA) | cytosol | - | g.2332.peg.183 | -
STCOATA: stearyl-ACP[acyl-carrier-protein] transferase | Coenzyme A + Octadecanoyl-ACP (n-C18:0ACP) <-> acyl carrier protein + Stearoyl-CoA (n-C18:0CoA) | cytosol | - | g.2332.peg.183 | -
TDCOATA: tetradecanoyl-ACP[acyl-carrier-protein] transferase | Coenzyme A + Myristoyl-ACP (n-C14:0ACP) <-> acyl carrier protein + Tetradecanoyl-CoA (n-C14:0CoA) | cytosol | - | g.2332.peg.183 | -
ACOAAGPAT140: myristoyl-1-acylglycerol-3-phosphate O-acyltransferase | 1-tetradecanoyl-sn-glycerol 3-phosphate + Tetradecanoyl-CoA (n-C14:0CoA) -> Coenzyme A + 1,2-ditetradecanoyl-sn-glycerol 3-phosphate | cytosol | - | g.2332.peg.1903 or g.2332.peg.737 | -
DASYN140: CDP-diacylglycerol synthetase (n-C14:0) | CTP + proton + 1,2-ditetradecanoyl-sn-glycerol 3-phosphate -> CDP-1,2-ditetradecanoylglycerol + Diphosphate | cytosol | 2.7.7.41 | g.2332.peg.819 | -
PGSA140: Phosphatidylglycerol synthase (n-C14:0) | CDP-1,2-ditetradecanoylglycerol + Glycerol 3-phosphate -> CMP + proton + Phosphatidylglycerophosphate (ditetradecanoyl, n-C14:0) | cytosol | - | g.2332.peg.270 or g.2332.peg.1913 | -
PSSA140: Phosphatidylserine syntase (n-C14:0) | CDP-1,2-ditetradecanoylglycerol + L-serine -> CMP + proton + phosphatidylserine (ditetradecanoyl, n-C14:0) | cytosol | - | - | -
PSD140: Phosphatidylserine decarboxylase (n-C14:0) | proton + phosphatidylserine (ditetradecanoyl, n-C14:0) -> carbon dioxide + phosphatidylethanolamine (ditetradecanoyl, n-C14:0) | cytosol | - | - | -
ACOAAGPAT180: stearoyl-1-acylglycerol-3-phosphate O-acyltransferase | 1-octadecanoyl-sn-glycerol 3-phosphate + Stearoyl-CoA (n-C18:0CoA) -> Coenzyme A + 1,2-dioctadecanoyl-sn-glycerol 3-phosphate | cytosol | - | g.2332.peg.737 or g.2332.peg.1903 | -
DASYN180: CDP-diacylglycerol synthetase (n-C18:0) | CTP + proton + 1,2-dioctadecanoyl-sn-glycerol 3-phosphate -> CDP-1,2-dioctadecanoylglycerol + Diphosphate | cytosol | 2.7.7.41 | g.2332.peg.819 | -
PGSA180: Phosphatidylglycerol synthase (n-C18:0) | CDP-1,2-dioctadecanoylglycerol + Glycerol 3-phosphate -> CMP + proton + Phosphatidylglycerophosphate (dioctadecanoyl, n-C18:0) | cytosol | 2.7.8.5 | g.2332.peg.1913 or g.2332.peg.270 | -
PGPP180: phosphatidylglycerol phosphate phosphatase (n-C18:0) | Water + Phosphatidylglycerophosphate (dioctadecanoyl, n-C18:0) -> Phosphatidylglycerol (dioctadecanoyl, n-C18:0) + hydrogenphosphate | cytosol | 3.1.3.27 | - | -
CLPNS180: stearoyl-cardiolipin synthase | 2 Phosphatidylglycerol (dioctadecanoyl, n-C18:0) <-> cardiolipin (tetraoctadecanoyl, n-C18:0) + Glycerol | cytosol | - | g.2332.peg.2305 | -
CLPNS140: myristoyl-cardiolipin synthase | 2 Phosphatidylglycerol (ditetradecanoyl, n-C14:0) <-> cardiolipin (tetratetradecanoyl, n-C14:0) + Glycerol | cytosol | - | g.2332.peg.2305 | -
CLPNS160: palmitoyl-cardiolipin synthase | 2 Phosphatidylglycerol (dihexadecanoyl, n-C16:0) <-> cardiolipin (tetrahexadecanoyl, n-C16:0) + Glycerol | cytosol | - | g.2332.peg.2305 | -
CLPNSAI15: anteisopentadecanoyl-cardiolipin synthase | 2 Phosphatidylglycerol (12-methyl-tetradecanoyl, anteiso-C15) <-> cardiolipin (12-methyl-tetradecanoyl, anteiso-C15) + Glycerol | cytosol | - | g.2332.peg.2305 | -
CLPNSAI17: anteisoheptadecanoyl-cardiolipin synthase | 2 Phosphatidylglycerol (14-methyl-hexadecanoyl, anteiso-C17) <-> cardiolipin (14-methyl-hexadecanoyl, anteiso-C17) + Glycerol | cytosol | - | g.2332.peg.2305 | -
CLPNSI14: isotetradecanoyl-cardiolipin synthase | 2 Phosphatidylglycerol (12-methyltridecanoyl, iso-C14) <-> cardiolipin (12-methyl-tridecanoyl, iso-C14) + Glycerol | cytosol | - | g.2332.peg.2305 | -
CLPNSI15: isopentadecanoyl-cardiolipin synthase | 2 Phosphatidylglycerol (13-methyltetradecanoyl, iso-C15) <-> cardiolipin (13-methyl-tetradecanoyl, iso-C15) + Glycerol | cytosol | - | g.2332.peg.2305 | -
CLPNSI16: isohexadecanoyl-cardiolipin synthase | 2 Phosphatidylglycerol (14-methylpentadecanoyl, iso-C16) <-> cardiolipin (14-methyl-pentadecanoyl, iso-C16) + Glycerol | cytosol | - | g.2332.peg.2305 | -
CLPNSI17: isoheptadecanoyl-cardiolipin synthase | 2 Phosphatidylglycerol (15-methyl-hexadecanoyl, iso-C17) <-> cardiolipin (15-methyl-hexadecanoyl, iso-C17) + Glycerol | cytosol | - | g.2332.peg.2305 | -
GLYK: Glycerol Kinase | ATP + Glycerol -> ADP + Glycerol 3-phosphate + proton | cytosol | 2.7.1.30 | g.2332.peg.1692 | -
G3PAT180: glycerol-3-phosphate acyltransferase (C18:0) | Glycerol 3-phosphate + Octadecanoyl-ACP (n-C18:0ACP) -> 1-octadecanoyl-sn-glycerol 3-phosphate + acyl carrier protein | cytosol | 2.3.1.15 | - | -
AGPAT180: 1-octadecanoyl-sn-glycerol 3-phosphate O-acyltransferase (n-C18:0) | 1-octadecanoyl-sn-glycerol 3-phosphate + Octadecanoyl-ACP (n-C18:0ACP) -> acyl carrier protein + 1,2-dioctadecanoyl-sn-glycerol 3-phosphate | cytosol | 2.3.1.51 | g.2332.peg.737 or g.2332.peg.1903 | -
LPLIPAL1A180: Lysophospholipase L1 (2-acylglycerophosphotidate, n-C18:0) | 1-octadecanoyl-sn-glycerol 3-phosphate + Water -> Glycerol 3-phosphate + proton + octadecanoate (n-C18:0) | cytosol | - | g.2332.peg.2185 or g.2332.peg.840 or g.2332.peg.445 or g.2332.peg.2511 | -
G3PATAI17: anteisoheptadecanoyl-glycerol-3-phosphate O-acyltransferase | fa12coa,Anteiso-C17:0 CoA Anteisoheptadecanoyl-CoA + Glycerol 3-phosphate -> 1-anteisoheptadecanoyl-sn-glycerol 3-phosphate (14-methyl-hexadecanoyl, anteiso-C17) + Coenzyme A | cytosol | - | unknown gene | -
ACOAAGPATAI17: anteisoheptadecanoyl-1-acylglycerol-3-phosphate O-acyltransferase | 1-anteisoheptadecanoyl-sn-glycerol 3-phosphate (14-methyl-hexadecanoyl, anteiso-C17) + fa12coa,Anteiso-C17:0 CoA Anteisoheptadecanoyl-CoA -> Coenzyme A + 1,2-dianteisoheptadecanoyl-sn-glycerol 3-phosphate (14-methyl-hexadecanoyl, anteiso-C17) | cytosol | - | g.2332.peg.1903 or g.2332.peg.737 | -
DASYNAI17: anteisoheptadecanoyl-phosphatidate cytidylyltransferase | CTP + proton + 1,2-dianteisoheptadecanoyl-sn-glycerol 3-phosphate (14-methyl-hexadecanoyl, anteiso-C17) -> CDP-1,2-dianteisoheptadecanoylglycerol (14-methyl-hexadecanoyl, anteiso-C17) + Diphosphate | cytosol | - | g.2332.peg.819 | -
PGSAAI17: anteisoheptadecanoyl-CDPdiacylglycerolsn-glycerol-3-phosphate 3-phosphatidyltransferase | CDP-1,2-dianteisoheptadecanoylglycerol (14-methyl-hexadecanoyl, anteiso-C17) + Glycerol 3-phosphate -> CMP + proton + Phosphatidylglycerophosphate (14-methyl-hexadecanoyl, anteiso-C17) | cytosol | - | g.2332.peg.1913 or g.2332.peg.270 | -
PGPPAI17: anteisoheptadecanoyl-Phosphatidylglycerophosphate phosphohydrolase | Water + Phosphatidylglycerophosphate (14-methyl-hexadecanoyl, anteiso-C17) -> Phosphatidylglycerol (14-methyl-hexadecanoyl, anteiso-C17) + hydrogenphosphate | cytosol | - | unknown gene | -
PSSAAI17: anteisoheptadecanoyl-CDPdiacylglycerol-serine O-phosphatidyltransferase | CDP-1,2-dianteisoheptadecanoylglycerol (14-methyl-hexadecanoyl, anteiso-C17) + L-serine -> CMP + proton + Phosphatidylserine (14-methyl-hexadecanoyl, anteiso-C17) | cytosol | - | unknown gene | -
PSDAI17: anteisoheptadecanoyl-phosphatidylserine decarboxylase | proton + Phosphatidylserine (14-methyl-hexadecanoyl, anteiso-C17) -> carbon dioxide + Phosphatidylethanolamine (14-methyl-hexadecanoyl, anteiso-C17) | cytosol | - | unknown gene | -
G3PATI17: isoheptadecanoyl-glycerol-3-phosphate O-acyltransferase | Glycerol 3-phosphate + fa11coa, Iso-C17:0 CoA Isoheptadecanoyl-CoA -> 1-isoheptadecanoyl-sn-glycerol 3-phosphate (15-methyl-hexadecanoyl, iso-C17) + Coenzyme A | cytosol | - | unknown gene | -
ACOAAGPATI17: isoheptadecanoyl-1-acylglycerol-3-phosphate O-acyltransferase | 1-isoheptadecanoyl-sn-glycerol 3-phosphate (15-methyl-hexadecanoyl, iso-C17) + fa11coa, Iso-C17:0 CoA Isoheptadecanoyl-CoA -> Coenzyme A + 1,2-diisoheptadecanoyl-sn-glycerol 3-phosphate (15-methyl-hexadecanoyl, iso-C17) | cytosol | - | g.2332.peg.1903 or g.2332.peg.737 | -
DASYNI17: isoheptadecanoyl-phosphatidate cytidylyltransferase | CTP + proton + 1,2-diisoheptadecanoyl-sn-glycerol 3-phosphate (15-methyl-hexadecanoyl, iso-C17) -> CDP-1,2-diisoheptadecanoylglycerol (15-methyl-hexadecanoyl, iso-C17) + Diphosphate | cytosol | - | g.2332.peg.819 | -
PGSAI17: isoheptadecanoyl-CDPdiacylglycerolsn-glycerol-3-phosphate 3-phosphatidyltransferase | CDP-1,2-diisoheptadecanoylglycerol (15-methyl-hexadecanoyl, iso-C17) + Glycerol 3-phosphate -> CMP + proton + Phosphatidylglycerophosphate (15-methyl-hexadecanoyl, iso-C17) | cytosol | - | g.2332.peg.1913 or g.2332.peg.270 | -
PGPPI17: isoheptadecanoyl-Phosphatidylglycerophosphate phosphohydrolase | Water + Phosphatidylglycerophosphate (15-methyl-hexadecanoyl, iso-C17) -> Phosphatidylglycerol (15-methyl-hexadecanoyl, iso-C17) + hydrogenphosphate | cytosol | - | unknown gene | -
PSSAI17: isoheptadecanoyl-CDPdiacylglycerol-serine O-phosphatidyltransferase | CDP-1,2-diisoheptadecanoylglycerol (15-methyl-hexadecanoyl, iso-C17) + L-serine -> CMP + proton + Phosphatidylserine (15-methyl-hexadecanoyl, iso-C17) | cytosol | - | unknown gene | -
PSDI17: isoheptadecanoyl-phosphatidylserine decarboxylase | proton + Phosphatidylserine (15-methyl-hexadecanoyl, iso-C17) -> carbon dioxide + Phosphatidylethanolamine (15-methyl-hexadecanoyl, iso-C17) | cytosol | - | unknown gene | -
G3PCT: glycerol-3-phosphate cytidylyltransferase | CTP + Glycerol 3-phosphate + proton -> CDPglycerol + Diphosphate | cytosol | 2.7.7.39 | g.2332.peg.2306 or g.2332.peg.1761 or g.2332.peg.1922 | -
G3PD1: Glycerol-3-Phosphate Dehydrogenase (NAD) | Glycerol 3-phosphate + Nicotinamide adenine dinucleotide <-> Dihydroxyacetone phosphate + proton + Nicotinamide adenine dinucleotide - reduced | cytosol | 1.1.1.8, 1.1.1.94 | g.2332.peg.1186 or g.2332.peg.1186 | -
G3PD2: glycerol-3-phosphate dehydrogenase (NADP) | Glycerol 3-phosphate + Nicotinamide adenine dinucleotide phosphate <-> Dihydroxyacetone phosphate + proton + Nicotinamide adenine dinucleotide phosphate - reduced | cytosol | 1.1.1.94 | g.2332.peg.1186 or g.2332.peg.1186 | -
G3PD8i: glycerol 3 phosphate dehydrogenase FAD irreversible | Flavin adenine dinucleotide oxidized + Glycerol 3-phosphate -> Dihydroxyacetone phosphate + Flavin adenine dinucleotide reduced | cytosol | - | g.2332.peg.1780 | -
PGSA120: Phosphatidylglycerol synthase (n-C12:0) | CDP-1,2-didodecanoylglycerol + Glycerol 3-phosphate -> CMP + proton + Phosphatidylglycerophosphate (didodecanoyl, n-C12:0) | cytosol | 2.7.8.5 | g.2332.peg.270 or g.2332.peg.1913 | -
PGSA141: Phosphatidylglycerol synthase (n-C14:1) | CDP-1,2-ditetradec-7-enoylglycerol + Glycerol 3-phosphate -> CMP + proton + Phosphatidylglycerophosphate (ditetradec-7-enoyl, n-C14:1) | cytosol | - | g.2332.peg.270 or g.2332.peg.1913 | -
PGSA160: Phosphatidylglycerol synthase (n-C16:0) | CDP-1,2-dihexadecanoylglycerol + Glycerol 3-phosphate -> CMP + proton + Phosphatidylglycerophosphate (dihexadecanoyl, n-C16:0) | cytosol | 2.7.8.5 | g.2332.peg.1913 or g.2332.peg.270 | -
PGSA161: Phosphatidylglycerol synthase (n-C16:1) | CDP-1,2-dihexadec-9-enoylglycerol + Glycerol 3-phosphate -> CMP + proton + Phosphatidylglycerophosphate (dihexadec-9-enoyl, n-C16:1) | cytosol | 2.7.8.5 | g.2332.peg.1913 or g.2332.peg.270 | -
PGSA181: Phosphatidylglycerol synthase (n-C18:1) | CDP-1,2-dioctadec-11-enoylglycerol + Glycerol 3-phosphate -> CMP + proton + Phosphatidylglycerophosphate (dioctadec-11-enoyl, n-C18:1) | cytosol | 2.7.8.5 | g.2332.peg.1913 or g.2332.peg.270 | -
PGSAAI15: anteisopentadecanoyl-CDPdiacylglycerolsn-glycerol-3-phosphate 3-phosphatidyltransferase | CDP-1,2-dianteisopentadecanoylglycerol (12-methyl-tetradecanoyl, anteiso-C15) + Glycerol 3-phosphate -> CMP + proton + Phosphatidylglycerophosphate (12-methyl-tetradecanoyl, anteiso-C15) | cytosol | - | g.2332.peg.1913 or g.2332.peg.270 | -
PGSAI14: isotetradecanoyl-CDPdiacylglycerolsn-glycerol-3-phosphate 3-phosphatidyltransferase | CDP-1,2-diisotetradecanoylglycerol (12-methyl-tridecanoyl, iso-C14) + Glycerol 3-phosphate -> CMP + proton + Phosphatidylglycerophosphate (12-methyltridecanoyl, iso-C14) | cytosol | - | g.2332.peg.1913 or g.2332.peg.270 | -
PGSAI15: isopentadecanoyl-CDPdiacylglycerolsn-glycerol-3-phosphate 3-phosphatidyltransferase | CDP-1,2-diisopentadecanoylglycerol (13-methyl-tetradecanoyl, iso-C15) + Glycerol 3-phosphate -> CMP + proton + Phosphatidylglycerophosphate (13-methyltetradecanoyl, iso-C15) | cytosol | - | g.2332.peg.1913 or g.2332.peg.270 | -
PGSAI16: isohexadecanoyl-CDPdiacylglycerolsn-glycerol-3-phosphate 3-phosphatidyltransferase | CDP-1,2-diisohexadecanoylglycerol (14-methyl-pentadecanoyl, iso-C16) + Glycerol 3-phosphate -> CMP + proton + Phosphatidylglycerophosphate (14-methylpentadecanoyl, iso-C16) | cytosol | - | g.2332.peg.270 or g.2332.peg.1913 | -
PSSA180: Phosphatidylserine syntase (n-C18:0) | CDP-1,2-dioctadecanoylglycerol + L-serine -> CMP + proton + phosphatidylserine (dioctadecanoyl, n-C18:0) | cytosol | 2.7.8.8 | - | -
PSD180: Phosphatidylserine decarboxylase (n-C18:0) | proton + phosphatidylserine (dioctadecanoyl, n-C18:0) -> carbon dioxide + phosphatidylethanolamine (dioctadecanoyl, n-C18:0) | cytosol | 4.1.1.65 | - | -
ACOAAGPAT160: palmitoyl-1-acylglycerol-3-phosphate O-acyltransferase | 1-hexadecanoyl-sn-glycerol 3-phosphate + Palmitoyl-CoA (n-C16:0CoA) -> Coenzyme A + 1,2-dihexadecanoyl-sn-glycerol 3-phosphate | cytosol | - | g.2332.peg.1903 or g.2332.peg.737 | -
DASYN160: CDP-diacylglycerol synthetase (n-C16:0) | CTP + proton + 1,2-dihexadecanoyl-sn-glycerol 3-phosphate -> CDP-1,2-dihexadecanoylglycerol + Diphosphate | cytosol | 2.7.7.41 | g.2332.peg.819 | -
PSSA160: Phosphatidylserine syntase (n-C16:0) | CDP-1,2-dihexadecanoylglycerol + L-serine -> CMP + proton + phosphatidylserine (dihexadecanoyl, n-C16:0) | cytosol | 2.7.8.8 | - | -
PSD160: Phosphatidylserine decarboxylase (n-C16:0) | proton + phosphatidylserine (dihexadecanoyl, n-C16:0) -> carbon dioxide + phosphatidylethanolamine (dihexadecanoyl, n-C16:0) | cytosol | 4.1.1.65 | - | -
ACOAAGPATI14: isotetradecanoyl-1-acylglycerol-3-phosphate O-acyltransferase | 1-isotetradecanoyl-sn-glycerol 3-phosphate (12-methyl-tridecanoyl, iso-C14) + fa1coa,Iso-C14:0 CoA Isotetradecanoyl-CoA -> Coenzyme A + proton + 1,2-diisotetradecanoyl-sn-glycerol 3-phosphate (12-methyl-tridecanoyl, iso-C14) | cytosol | - | g.2332.peg.1903 or g.2332.peg.737 | -
DASYNI14: isotetradecanoyl-phosphatidate cytidylyltransferase | CTP + proton + 1,2-diisotetradecanoyl-sn-glycerol 3-phosphate (12-methyl-tridecanoyl, iso-C14) -> CDP-1,2-diisotetradecanoylglycerol (12-methyl-tridecanoyl, iso-C14) + Diphosphate | cytosol | - | g.2332.peg.819 | -
ACOAAGPATI15: isopentadecanoyl-1-acylglycerol-3-phosphate O-acyltransferase | 1-isopentadecanoyl-sn-glycerol 3-phosphate (13-methyl-tetradecanoyl, iso-C15) + fa3coa,Iso-C15:0 CoA Isopentadecanoyl-CoA -> Coenzyme A + proton + 1,2-diisopentadecanoyl-sn-glycerol 3-phosphate (13-methyl-tetradecanoyl, iso-C15) | cytosol | - | g.2332.peg.737 or g.2332.peg.1903 | -
DASYNI15: isopentadecanoyl-phosphatidate cytidylyltransferase | CTP + proton + 1,2-diisopentadecanoyl-sn-glycerol 3-phosphate (13-methyl-tetradecanoyl, iso-C15) -> CDP-1,2-diisopentadecanoylglycerol (13-methyl-tetradecanoyl, iso-C15) + Diphosphate | cytosol | - | g.2332.peg.819 | -
ACOAAGPATI16: isohexadecanoyl-1-acylglycerol-3-phosphate O-acyltransferase | 1-isohexadecanoyl-sn-glycerol 3-phosphate (14-methyl-pentadecanoyl, iso-C16) + fa6coa,Iso-C16:0 CoA Isohexadecanoyl-CoA -> Coenzyme A + proton + 1,2-diisohexadecanoyl-sn-glycerol 3-phosphate (14-methyl-pentadecanoyl, iso-C16) | cytosol | - | g.2332.peg.737 or g.2332.peg.1903 | -
DASYNI16: isohexadecanoyl-phosphatidate cytidylyltransferase | CTP + proton + 1,2-diisohexadecanoyl-sn-glycerol 3-phosphate (14-methyl-pentadecanoyl, iso-C16) -> CDP-1,2-diisohexadecanoylglycerol (14-methyl-pentadecanoyl, iso-C16) + Diphosphate | cytosol | - | g.2332.peg.819 | -
ACOAAGPATAI15: anteisopentadecanoyl-1-acylglycerol-3-phosphate O-acyltransferase | 1-anteisopentadecanoyl-sn-glycerol 3-phosphate (12-methyl-tetradecanoyl, anteiso-C15) + fa4coa,Anteiso-C15:0 CoA Anteisopentadecanoyl-CoA -> Coenzyme A + proton + 1,2-dianteisopentadecanoyl-sn-glycerol 3-phosphate (12-methyl-tetradecanoyl, anteiso-C15) | cytosol | - | g.2332.peg.1903 or g.2332.peg.737 | -
DASYNAI15: anteisopentadecanoyl-phosphatidate cytidylyltransferase | CTP + proton + 1,2-dianteisopentadecanoyl-sn-glycerol 3-phosphate (12-methyl-tetradecanoyl, anteiso-C15) -> CDP-1,2-dianteisopentadecanoylglycerol (12-methyl-tetradecanoyl, anteiso-C15) + Diphosphate | cytosol | - | g.2332.peg.819 | -
DASYN120: CDP-diacylglycerol synthetase (n-C12:0) | CTP + proton + 1,2-didodecanoyl-sn-glycerol 3-phosphate -> CDP-1,2-didodecanoylglycerol + Diphosphate | cytosol | 2.7.7.41 | g.2332.peg.819 | -
PSSA120: Phosphatidylserine syntase (n-C12:0) | CDP-1,2-didodecanoylglycerol + L-serine -> CMP + proton + phosphatidylserine (didodecanoyl, n-C12:0) | cytosol | 2.7.8.8 | - | -
PSD120: Phosphatidylserine decarboxylase (n-C12:0) | proton + phosphatidylserine (didodecanoyl, n-C12:0) -> carbon dioxide + phosphatidylethanolamine (didodecanoyl, n-C12:0) | cytosol | 4.1.1.65 | - | -
AGPAT140: 1-tetradecanoyl-sn-glycerol 3-phosphate O-acyltransferase (n-C14:0) | 1-tetradecanoyl-sn-glycerol 3-phosphate + Myristoyl-ACP (n-C14:0ACP) -> acyl carrier protein + 1,2-ditetradecanoyl-sn-glycerol 3-phosphate | cytosol | 2.3.1.51 | g.2332.peg.737 or g.2332.peg.1903 | -
AGPAT141: 1-tetradec-7-enoyl-sn-glycerol 3-phosphate O-acyltransferase (n-C14:1) | 1-tetradec-7-enoyl-sn-glycerol 3-phosphate + cis-tetradec-7-enoyl-[acyl-carrier protein] (n-C14:1) -> acyl carrier protein + 1,2-ditetradec-7-enoyl-sn-glycerol 3-phosphate | cytosol | 2.3.1.51 | g.2332.peg.1903 or g.2332.peg.737 | -
DASYN141: CDP-diacylglycerol synthetase (n-C14:1) | CTP + proton + 1,2-ditetradec-7-enoyl-sn-glycerol 3-phosphate -> CDP-1,2-ditetradec-7-enoylglycerol + Diphosphate | cytosol | 2.7.7.41 | g.2332.peg.819 | -
AGPAT160: 1-hexadecanoyl-sn-glycerol 3-phosphate O-acyltransferase (n-C16:0) | 1-hexadecanoyl-sn-glycerol 3-phosphate + Palmitoyl-ACP (n-C16:0ACP) -> acyl carrier protein + 1,2-dihexadecanoyl-sn-glycerol 3-phosphate | cytosol | 2.3.1.51 | g.2332.peg.1903 or g.2332.peg.737 | -
AGPAT161: 1-hexadec-7-enoyl-sn-glycerol 3-phosphate O-acyltransferase (n-C16:1) | 1-hexadec-9-enoyl-sn-glycerol 3-phosphate + cis-hexadec-9-enoyl-[acyl-carrier protein] (n-C16:1) -> acyl carrier protein + 1,2-dihexadec-9-enoyl-sn-glycerol 3-phosphate | cytosol | 2.3.1.51 | g.2332.peg.737 or g.2332.peg.1903 | -
DASYN161: CDP-diacylglycerol synthetase (n-C16:1) | CTP + proton + 1,2-dihexadec-9-enoyl-sn-glycerol 3-phosphate -> CDP-1,2-dihexadec-9-enoylglycerol + Diphosphate | cytosol | 2.7.7.41 | g.2332.peg.819 | -
AGPAT181: 1-octadec-7-enoyl-sn-glycerol 3-phosphate O-acyltransferase (n-C18:1) | 1-octadec-11-enoyl-sn-glycerol 3-phosphate + cis-octadec-11-enoyl-[acyl-carrier protein] (n-C18:1) -> acyl carrier protein + 1,2-dioctadec-11-enoyl-sn-glycerol 3-phosphate | cytosol | 2.3.1.51 | g.2332.peg.737 or g.2332.peg.1903 | -
DASYN181: CDP-diacylglycerol synthetase (n-C18:1) | CTP + proton + 1,2-dioctadec-11-enoyl-sn-glycerol 3-phosphate -> CDP-1,2-dioctadec-11-enoylglycerol + Diphosphate | cytosol | 2.7.7.41 | g.2332.peg.819 | -
PSSA181: Phosphatidylserine syntase (n-C18:1) | CDP-1,2-dioctadec-11-enoylglycerol + L-serine -> CMP + proton + phosphatidylserine (dioctadec-11-enoyl, n-C18:1) | cytosol | 2.7.8.8 | - | -
PSD181: Phosphatidylserine decarboxylase (n-C18:1) | proton + phosphatidylserine (dioctadec-11-enoyl, n-C18:1) -> carbon dioxide + phosphatidylethanolamine (dioctadec-11-enoyl, n-C18:1) | cytosol | 4.1.1.65 | - | -
GPDDA1: Glycerophosphodiester Phosphodiesterase (Glycerophosphocholine) | sn-Glycero-3-phosphocholine + Water -> Choline + Glycerol 3-phosphate + proton | cytosol | 3.1.4.2, 3.1.4.46 | g.2332.peg.110 or g.2332.peg.1662 | -
CHOLK: Choline Kinase | ATP + Choline -> ADP + choline phosphate(1-) + proton | cytosol | 2.7.1.32 | g.2332.peg.747 | -
LPLIPAL1A120: Lysophospholipase L1 (2-acylglycerophosphotidate, n-C12:0) | 1-acyl-sn-glycerol 3-phosphate(2-) + Water -> laurate + Glycerol 3-phosphate + proton | cytosol | - | g.2332.peg.2185 or g.2332.peg.2511 or g.2332.peg.445 or g.2332.peg.840 | -
LPLIPAL1A140: Lysophospholipase L1 (2-acylglycerophosphotidate, n-C14:0) | 1-tetradecanoyl-sn-glycerol 3-phosphate + Water -> Glycerol 3-phosphate + proton + tetradecanoate (n-C14:0) | cytosol | - | g.2332.peg.2185 or g.2332.peg.2511 or g.2332.peg.445 or g.2332.peg.840 | -
LPLIPAL1A141: Lysophospholipase L1 (2-acylglycerophosphotidate, n-C14:1) | 1-tetradec-7-enoyl-sn-glycerol 3-phosphate + Water -> Glycerol 3-phosphate + proton + tetradecenoate (n-C14:1) | cytosol | - | g.2332.peg.2185 or g.2332.peg.2511 or g.2332.peg.445 or g.2332.peg.840 | -
LPLIPAL1A160: Lysophospholipase L1 (2-acylglycerophosphotidate, n-C16:0) | 1-hexadecanoyl-sn-glycerol 3-phosphate + Water -> Glycerol 3-phosphate + proton + Hexadecanoate (n-C16:0) | cytosol | - | g.2332.peg.840 or g.2332.peg.445 or g.2332.peg.2511 or g.2332.peg.2185 | -
LPLIPAL1A161: Lysophospholipase L1 (2-acylglycerophosphotidate, n-C16:1) | 1-hexadec-9-enoyl-sn-glycerol 3-phosphate + Water -> Glycerol 3-phosphate + proton + Hexadecenoate (n-C16:1) | cytosol | - | g.2332.peg.840 or g.2332.peg.2511 or g.2332.peg.445 or g.2332.peg.2185 | -
LPLIPAL1A181: Lysophospholipase L1 (2-acylglycerophosphotidate, n-C18:1) | 1-octadec-11-enoyl-sn-glycerol 3-phosphate + Water -> Glycerol 3-phosphate + proton + octadecenoate (n-C18:1) | cytosol | - | g.2332.peg.840 or g.2332.peg.445 or g.2332.peg.2511 or g.2332.peg.2185 | -
LPLIPAL1E120: Lysophospholipase L1 (2-acylglycerophosphoethanolamine, n-C12:0) | 1-Acyl-sn-glycero-3-phosphoethanolamine (n-C12:0) + Water -> laurate + sn-Glycero-3-phosphoethanolamine + proton | cytosol | - | g.2332.peg.2511 or g.2332.peg.445 or g.2332.peg.840 or g.2332.peg.2185 | -
GPDDA2: Glycerophosphodiester phosphodiesterase (Glycerophosphoethanolamine) | sn-Glycero-3-phosphoethanolamine + Water -> Ethanolamine + Glycerol 3-phosphate + proton | cytosol | 3.1.4.2, 3.1.4.46 | g.2332.peg.110 or g.2332.peg.1662 | -
LPLIPAL1E140: Lysophospholipase L1 (2-acylglycerophosphoethanolamine, n-C14:0) | 1-Acyl-sn-glycero-3-phosphoethanolamine (n-C14:0) + Water -> sn-Glycero-3-phosphoethanolamine + proton + tetradecanoate (n-C14:0) | cytosol | - | g.2332.peg.2185 or g.2332.peg.840 or g.2332.peg.445 or g.2332.peg.2511 | -
LPLIPAL1E141: Lysophospholipase L1 (2-acylglycerophosphoethanolamine, n-C14:1) | 1-Acyl-sn-glycero-3-phosphoethanolamine (n-C14:1) + Water -> sn-Glycero-3-phosphoethanolamine + proton + tetradecenoate (n-C14:1) | cytosol | - | g.2332.peg.2185 or g.2332.peg.2511 or g.2332.peg.445 or g.2332.peg.840 | -
LPLIPAL1E160: Lysophospholipase L1 (2-acylglycerophosphoethanolamine, n-C16:0) | 1-Acyl-sn-glycero-3-phosphoethanolamine (n-C16:0) + Water -> sn-Glycero-3-phosphoethanolamine + proton + Hexadecanoate (n-C16:0) | cytosol | - | g.2332.peg.445 or g.2332.peg.2511 or g.2332.peg.840 or g.2332.peg.2185 | -
LPLIPAL1E161: Lysophospholipase L1 (2-acylglycerophosphoethanolamine, n-C16:1) | 1-Acyl-sn-glycero-3-phosphoethanolamine (n-C16:1) + Water -> sn-Glycero-3-phosphoethanolamine + proton + Hexadecenoate (n-C16:1) | cytosol | - | g.2332.peg.2185 or g.2332.peg.2511 or g.2332.peg.445 or g.2332.peg.840 | -
LPLIPAL1E180: Lysophospholipase L1 (2-acylglycerophosphoethanolamine, n-C18:0) | 1-Acyl-sn-glycero-3-phosphoethanolamine (n-C18:0) + Water -> sn-Glycero-3-phosphoethanolamine + proton + octadecanoate (n-C18:0) | cytosol | - | g.2332.peg.840 or g.2332.peg.2511 or g.2332.peg.445 or g.2332.peg.2185 | -
LPLIPAL1E181: Lysophospholipase L1 (2-acylglycerophosphoethanolamine, n-C18:1) | 1-Acyl-sn-glycero-3-phosphoethanolamine (n-C18:1) + Water -> sn-Glycero-3-phosphoethanolamine + proton + octadecenoate (n-C18:1) | cytosol | - | g.2332.peg.2185 or g.2332.peg.445 or g.2332.peg.2511 or g.2332.peg.840 | -
LPLIPAL1G120: Lysophospholipase L1 (2-acylglycerophosphoglycerol, n-C12:0) | 1-Acyl-sn-glycero-3-phosphoglycerol (n-C12:0) + Water -> laurate + Glycerophosphoglycerol + proton | cytosol | - | g.2332.peg.2185 or g.2332.peg.840 or g.2332.peg.445 or g.2332.peg.2511 | -
GPDDA4: Glycerophosphodiester phosphodiesterase (Glycerophosphoglycerol) | Glycerophosphoglycerol + Water -> Glycerol 3-phosphate + Glycerol + proton | cytosol | 3.1.4.46 | g.2332.peg.1662 or g.2332.peg.110 | -
LPLIPAL1G140: Lysophospholipase L1 (2-acylglycerophosphoglycerol, n-C14:0) | 1-Acyl-sn-glycero-3-phosphoglycerol (n-C14:0) + Water -> Glycerophosphoglycerol + proton + tetradecanoate (n-C14:0) | cytosol | - | g.2332.peg.2185 or g.2332.peg.840 or g.2332.peg.2511 or g.2332.peg.445 | -
LPLIPAL1G141: Lysophospholipase L1 (2-acylglycerophosphoglycerol, n-C14:1) | 1-Acyl-sn-glycero-3-phosphoglycerol (n-C14:1) + Water -> Glycerophosphoglycerol + proton + tetradecenoate (n-C14:1) | cytosol | - | g.2332.peg.840 or g.2332.peg.445 or g.2332.peg.2511 or g.2332.peg.2185 | -
LPLIPAL1G160: Lysophospholipase L1 (2-acylglycerophosphoglycerol, n-C16:0) | 1-Acyl-sn-glycero-3-phosphoglycerol (n-C16:0) + Water -> Glycerophosphoglycerol + proton + Hexadecanoate (n-C16:0) | cytosol | - | g.2332.peg.445 or g.2332.peg.2511 or g.2332.peg.840 or g.2332.peg.2185 | -
LPLIPAL1G161: Lysophospholipase L1 (2-acylglycerophosphoglycerol, n-C16:1) | 1-Acyl-sn-glycero-3-phosphoglycerol (n-C16:1) + Water -> Glycerophosphoglycerol + proton + Hexadecenoate (n-C16:1) | cytosol | - | g.2332.peg.2185 or g.2332.peg.840 or g.2332.peg.2511 or g.2332.peg.445 | -
LPLIPAL1G180: Lysophospholipase L1 (2-acylglycerophosphoglycerol, n-C18:0) | 1-Acyl-sn-glycero-3-phosphoglycerol (n-C18:0) + Water -> Glycerophosphoglycerol + proton + octadecanoate (n-C18:0) | cytosol | - | g.2332.peg.2185 or g.2332.peg.840 or g.2332.peg.2511 or g.2332.peg.445 | -
LPLIPAL1G181: Lysophospholipase L1 (2-acylglycerophosphoglycerol, n-C18:1) | 1-Acyl-sn-glycero-3-phosphoglycerol (n-C18:1) + Water -> Glycerophosphoglycerol + proton + octadecenoate (n-C18:1) | cytosol | - | g.2332.peg.2185 or g.2332.peg.2511 or g.2332.peg.445 or g.2332.peg.840 | -
LPLIPAL2A120: Lysophospholipase L2 (2-acylglycerophosphotidate, n-C12:0) | 2-dodecanoyl-sn-glycerol 3-phosphate + Water -> laurate + Glycerol 3-phosphate + 2 proton | cytosol | 3.1.1.5 | g.2332.peg.2511 or g.2332.peg.445 or g.2332.peg.840 or g.2332.peg.2185 | -
LPLIPAL2A140: Lysophospholipase L2 (2-acylglycerophosphotidate, n-C14:0) | 2-tetradecanoyl-sn-glycerol 3-phosphate + Water -> Glycerol 3-phosphate + 2 proton + tetradecanoate (n-C14:0) | cytosol | 3.1.1.5 | g.2332.peg.2185 or g.2332.peg.840 or g.2332.peg.445 or g.2332.peg.2511 | -
LPLIPAL2A141: Lysophospholipase L2 (2-acylglycerophosphotidate, n-C14:1) | 2-tetradec-7-enoyl-sn-glycerol 3-phosphate + Water -> Glycerol 3-phosphate + 2 proton + tetradecenoate (n-C14:1) | cytosol | 3.1.1.5 | g.2332.peg.2511 or g.2332.peg.445 or g.2332.peg.840 or g.2332.peg.2185 | -
LPLIPAL2A160: Lysophospholipase L2 (2-acylglycerophosphotidate, n-C16:0) | 2-hexadecanoyl-sn-glycerol 3-phosphate + Water -> Glycerol 3-phosphate + 2 proton + Hexadecanoate (n-C16:0) | cytosol | 3.1.1.5 | g.2332.peg.840 or g.2332.peg.445 or g.2332.peg.2511 or g.2332.peg.2185 | -
LPLIPAL2A161: Lysophospholipase L2 (2-acylglycerophosphotidate, n-C16:1) | 2-hexadec-9-enoyl-sn-glycerol 3-phosphate + Water -> Glycerol 3-phosphate + 2 proton + Hexadecenoate (n-C16:1) | cytosol | - | g.2332.peg.2185 or g.2332.peg.840 or g.2332.peg.2511 or g.2332.peg.445 | -
LPLIPAL2A180: Lysophospholipase L2 (2-acylglycerophosphotidate, n-C18:0) | 2-octadecanoyl-sn-glycerol 3-phosphate + Water -> Glycerol 3-phosphate + 2 proton + octadecanoate (n-C18:0) | cytosol | 3.1.1.5 | g.2332.peg.2185 or g.2332.peg.445 or g.2332.peg.2511 or g.2332.peg.840 | -
LPLIPAL2A181: Lysophospholipase L2 (2-acylglycerophosphotidate, n-C18:1) | 2-octadec-11-enoyl-sn-glycerol 3-phosphate + Water -> Glycerol 3-phosphate + 2 proton + octadecenoate (n-C18:1) | cytosol | - | g.2332.peg.2511 or g.2332.peg.445 or g.2332.peg.840 or g.2332.peg.2185 | -
LPLIPAL2E120: Lysophospholipase L2 (2-acylglycerophosphoethanolamine, n-C12:0) | 2-Acyl-sn-glycero-3-phosphoethanolamine (n-C12:0) + Water -> laurate + sn-Glycero-3-phosphoethanolamine + proton | cytosol | - | g.2332.peg.2185 or g.2332.peg.840 or g.2332.peg.445 or g.2332.peg.2511 | -
LPLIPAL2E140: Lysophospholipase L2 (2-acylglycerophosphoethanolamine, n-C14:0) | 2-Acyl-sn-glycero-3-phosphoethanolamine (n-C14:0) + Water -> sn-Glycero-3-phosphoethanolamine + proton + tetradecanoate (n-C14:0) | cytosol | - | g.2332.peg.2185 or g.2332.peg.840 or g.2332.peg.445 or g.2332.peg.2511 | -
LPLIPAL2E141: Lysophospholipase L2 (2-acylglycerophosphoethanolamine, n-C14:1) | 2-Acyl-sn-glycero-3-phosphoethanolamine (n-C14:1) + Water -> sn-Glycero-3-phosphoethanolamine + proton + tetradecenoate (n-C14:1) | cytosol | - | g.2332.peg.840 or g.2332.peg.445 or g.2332.peg.2511 or g.2332.peg.2185 | -
LPLIPAL2E160: Lysophospholipase L2 (2-acylglycerophosphoethanolamine, n-C16:0) | 2-Acyl-sn-glycero-3-phosphoethanolamine (n-C16:0) + Water -> sn-Glycero-3-phosphoethanolamine + proton + Hexadecanoate (n-C16:0) | cytosol | 3.1.1.5 | g.2332.peg.2185 or g.2332.peg.445 or g.2332.peg.2511 or g.2332.peg.840 | -
LPLIPAL2E161: Lysophospholipase L2 (2-acylglycerophosphoethanolamine, n-C16:1) | 2-Acyl-sn-glycero-3-phosphoethanolamine (n-C16:1) + Water -> sn-Glycero-3-phosphoethanolamine + proton + Hexadecenoate (n-C16:1) | cytosol | - | g.2332.peg.840 or g.2332.peg.2511 or g.2332.peg.445 or g.2332.peg.2185 | -
LPLIPAL2E180: Lysophospholipase L2 (2-acylglycerophosphoethanolamine, n-C18:0) | 2-Acyl-sn-glycero-3-phosphoethanolamine (n-C18:0) + Water -> sn-Glycero-3-phosphoethanolamine + proton + octadecanoate (n-C18:0) | cytosol | 3.1.1.5 | g.2332.peg.2185 or g.2332.peg.2511 or g.2332.peg.445 or g.2332.peg.840 | -
LPLIPAL2E181: Lysophospholipase L2 (2-acylglycerophosphoethanolamine, n-C18:1) | 2-Acyl-sn-glycero-3-phosphoethanolamine (n-C18:1) + Water -> sn-Glycero-3-phosphoethanolamine + proton + octadecenoate (n-C18:1) | cytosol | - | g.2332.peg.2185 or g.2332.peg.840 or g.2332.peg.2511 or g.2332.peg.445 | -
LPLIPAL2G120: Lysophospholipase L2 (2-acylglycerophosphoglycerol, n-C12:0) | 2-Acyl-sn-glycero-3-phosphoglycerol (n-C12:0) + Water -> laurate + Glycerophosphoglycerol + proton | cytosol | - | g.2332.peg.2185 or g.2332.peg.840 or g.2332.peg.445 or g.2332.peg.2511 | -
LPLIPAL2G140: Lysophospholipase L2 (2-acylglycerophosphoglycerol, n-C14:0) | 2-Acyl-sn-glycero-3-phosphoglycerol (n-C14:0) + Water -> Glycerophosphoglycerol + proton + tetradecanoate (n-C14:0) | cytosol | - | g.2332.peg.2185 or g.2332.peg.840 or g.2332.peg.2511 or g.2332.peg.445 | -
LPLIPAL2G141: Lysophospholipase L2 (2-acylglycerophosphoglycerol, n-C14:1) | 2-Acyl-sn-glycero-3-phosphoglycerol (n-C14:1) + Water -> Glycerophosphoglycerol + proton + tetradecenoate (n-C14:1) | cytosol | - | g.2332.peg.2185 or g.2332.peg.840 or g.2332.peg.445 or g.2332.peg.2511 | -
LPLIPAL2G160: Lysophospholipase L2 (2-acylglycerophosphoglycerol, n-C16:0) | 2-Acyl-sn-glycero-3-phosphoglycerol (n-C16:0) + Water -> Glycerophosphoglycerol + proton + Hexadecanoate (n-C16:0) | cytosol | - | g.2332.peg.2185 or g.2332.peg.840 or g.2332.peg.445 or g.2332.peg.2511 | -
LPLIPAL2G161: Lysophospholipase L2 (2-acylglycerophosphoglycerol, n-C16:1) | 2-Acyl-sn-glycero-3-phosphoglycerol (n-C16:1) + Water -> Glycerophosphoglycerol + proton + Hexadecenoate (n-C16:1) | cytosol | - | g.2332.peg.840 or g.2332.peg.445 or g.2332.peg.2511 or g.2332.peg.2185 | -
LPLIPAL2G180: Lysophospholipase L2 (2-acylglycerophosphoglycerol, n-C18:0) | 2-Acyl-sn-glycero-3-phosphoglycerol (n-C18:0) + Water -> Glycerophosphoglycerol + proton + octadecanoate (n-C18:0) | cytosol | - | g.2332.peg.2185 or g.2332.peg.840 or g.2332.peg.2511 or g.2332.peg.445 | -
LPLIPAL2G181: Lysophospholipase L2 (2-acylglycerophosphoglycerol, n-C18:1) | 2-Acyl-sn-glycero-3-phosphoglycerol (n-C18:1) + Water -> Glycerophosphoglycerol + proton + octadecenoate (n-C18:1) | cytosol | - | g.2332.peg.445 or g.2332.peg.2511 or g.2332.peg.840 or g.2332.peg.2185 | -
PETHCT: Phosphoethanolamine Cytidyltransferase | CTP + O-phosphonatoethanaminium(1-) + proton -> CDP-ethanolamine(1-) + Diphosphate | cytosol | 2.7.7.14 | g.2332.peg.1802 | -

Genes: g.2332.peg.183, g.2332.peg.1903, g.2332.peg.737, g.2332.peg.747, g.2332.peg.2305, g.2332.peg.819, g.2332.peg.2306, g.2332.peg.1761, g.2332.peg.1922, g.2332.peg.1186, g.2332.peg.1780, g.2332.peg.1692, g.2332.peg.110, g.2332.peg.1662, g.2332.peg.2185, g.2332.peg.2511, g.2332.peg.445, g.2332.peg.840, g.2332.peg.1802, g.2332.peg.270, g.2332.peg.1913